One subsystem of SRR9221957.asm1 (Gibbons-Lab/2021_microbiome_course_data), a genome-scale metabolic model of an organism or community that the file does not name: 107 reactions and 21 genes.
The model file names no subsystems; reactions are grouped by the subsystem or pathway that their identifiers have in BiGG, VMH, KEGG or MetaCyc, so a group may be only a fragment of its pathway.

1. Acyl-(acyl carrier protein):phosphate acyltransferase (C12:0)
   Dodecanoyl-ACP (n-C12:0ACP) + H+ + Phosphate → Acyl carrier protein + Dodecanoly-phosphate (n-C12:0)  (cytosol)
   Genes: k79_126_39 or (k79_126_39 and k79_129_23)

2. Acyl-phosphate:glycerol-3-phosphate acyltransferase (C12:0)
   Dodecanoly-phosphate (n-C12:0) + Glycerol 3-phosphate → 1-dodecanoyl-sn-glycerol 3-phosphate + H+ + Phosphate  (cytosol)
   Genes: k79_77_63

3. 1-tetradecanoyl-sn-glycerol 3-phosphate O-acyltransferase (n-C12:0), EC 2.3.1.51
   1-dodecanoyl-sn-glycerol 3-phosphate + Dodecanoyl-ACP (n-C12:0ACP) → Acyl carrier protein + 1,2-didodecanoyl-sn-glycerol 3-phosphate  (cytosol)
   Genes: k79_79_46

4. CDP-diacylglycerol synthetase (n-C12:0), EC 2.7.7.41
   CTP + H+ + 1,2-didodecanoyl-sn-glycerol 3-phosphate → CDP-1,2-didodecanoylglycerol + Diphosphate  (cytosol)
   Genes: k79_158_13

5. Phosphatidylglycerol synthase (n-C12:0), EC 2.7.8.5
   CDP-1,2-didodecanoylglycerol + Glycerol 3-phosphate → CMP + H+ + Phosphatidylglycerophosphate (didodecanoyl, n-C12:0)  (cytosol)
   Genes: k79_74_30

6. Phosphatidylglycerol phosphate phosphatase (n-C14:0), EC 3.1.3.27
   H2O + Phosphatidylglycerophosphate (didodecanoyl, n-C12:0) → Phosphatidylglycerol (didodecanoyl, n-C12:0) + Phosphate  (cytosol)
   Genes: k79_59_1

7. Phosphatidylserine syntase (n-C12:0), EC 2.7.8.8
   CDP-1,2-didodecanoylglycerol + L-Serine → CMP + H+ + Phosphatidylserine (didodecanoyl, n-C12:0)  (cytosol)

8. Phosphatidylserine decarboxylase (n-C12:0), EC 4.1.1.65
   H+ + Phosphatidylserine (didodecanoyl, n-C12:0) → CO2 + Phosphatidylethanolamine (didodecanoyl, n-C12:0)  (cytosol)

9. Phosphatidate phosphatase (n-C12:0)
   H2O + 1,2-didodecanoyl-sn-glycerol 3-phosphate → 1,2-Diacyl-sn-glycerol (didodecanoyl, n-C12:0) + Phosphate  (cytosol)
   Genes: k79_59_1

10. Diacylglycerol kinase (n-C12:0)
   1,2-Diacyl-sn-glycerol (didodecanoyl, n-C12:0) + ATP → ADP + H+ + 1,2-didodecanoyl-sn-glycerol 3-phosphate  (cytosol)
   Genes: k79_77_56

11. Acyl-(acyl carrier protein):phosphate acyltransferase (C14:1)
   H+ + Phosphate + Cis-tetradec-7-enoyl-[acyl-carrier protein] (n-C14:1) → Acyl carrier protein + Tetradecanoyl-phosphate (n-C14:1)  (cytosol)
   Genes: k79_126_39 or (k79_126_39 and k79_129_23)

12. Acyl-phosphate:glycerol-3-phosphate acyltransferase (C14:1)
   Glycerol 3-phosphate + Tetradecanoyl-phosphate (n-C14:1) → 1-tetradec-7-enoyl-sn-glycerol 3-phosphate + H+ + Phosphate  (cytosol)
   Genes: k79_77_63

13. 1-tetradec-7-enoyl-sn-glycerol 3-phosphate O-acyltransferase (n-C14:1), EC 2.3.1.51
   1-tetradec-7-enoyl-sn-glycerol 3-phosphate + Cis-tetradec-7-enoyl-[acyl-carrier protein] (n-C14:1) → Acyl carrier protein + 1,2-ditetradec-7-enoyl-sn-glycerol 3-phosphate  (cytosol)
   Genes: k79_79_46

14. CDP-diacylglycerol synthetase (n-C14:1), EC 2.7.7.41
   CTP + H+ + 1,2-ditetradec-7-enoyl-sn-glycerol 3-phosphate → CDP-1,2-ditetradec-7-enoylglycerol + Diphosphate  (cytosol)
   Genes: k79_158_13

15. Phosphatidylglycerol synthase (n-C14:1)
   CDP-1,2-ditetradec-7-enoylglycerol + Glycerol 3-phosphate → CMP + H+ + Phosphatidylglycerophosphate (ditetradec-7-enoyl, n-C14:1)  (cytosol)
   Genes: k79_74_30

16. Phosphatidylglycerol phosphate phosphatase (n-C14:1)
   H2O + Phosphatidylglycerophosphate (ditetradec-7-enoyl, n-C14:1) → Phosphatidylglycerol (ditetradec-7-enoyl, n-C14:1) + Phosphate  (cytosol)
   Genes: k79_59_1

17. Phosphatidylserine syntase (n-C14:1)
   CDP-1,2-ditetradec-7-enoylglycerol + L-Serine → CMP + H+ + Phosphatidylserine (ditetradec-7-enoyl, n-C14:1)  (cytosol)

18. Phosphatidylserine decarboxylase (n-C14:1)
   H+ + Phosphatidylserine (ditetradec-7-enoyl, n-C14:1) → CO2 + Phosphatidylethanolamine (ditetradec-7-enoyl, n-C14:1)  (cytosol)

19. Phosphatidate phosphatase (n-C14:1)
   H2O + 1,2-ditetradec-7-enoyl-sn-glycerol 3-phosphate → 1,2-Diacyl-sn-glycerol (ditetradec-7-enoyl, n-C14:1) + Phosphate  (cytosol)
   Genes: k79_59_1

20. Diacylglycerol kinase (n-C14:1)
   1,2-Diacyl-sn-glycerol (ditetradec-7-enoyl, n-C14:1) + ATP → ADP + H+ + 1,2-ditetradec-7-enoyl-sn-glycerol 3-phosphate  (cytosol)
   Genes: k79_77_56

21. Acyl-(acyl carrier protein):phosphate acyltransferase (C16:1)
   H+ + Cis-hexadec-9-enoyl-[acyl-carrier protein] (n-C16:1) + Phosphate → Acyl carrier protein + Hexadecanoyl-phosphate (n-C16:1)  (cytosol)
   Genes: k79_126_39 or (k79_126_39 and k79_129_23)

22. Acyl-phosphate:glycerol-3-phosphate acyltransferase (C16:1)
   Glycerol 3-phosphate + Hexadecanoyl-phosphate (n-C16:1) → 1-hexadec-9-enoyl-sn-glycerol 3-phosphate + H+ + Phosphate  (cytosol)
   Genes: k79_77_63

23. 1-hexadec-7-enoyl-sn-glycerol 3-phosphate O-acyltransferase (n-C16:1), EC 2.3.1.51
   1-hexadec-9-enoyl-sn-glycerol 3-phosphate + Cis-hexadec-9-enoyl-[acyl-carrier protein] (n-C16:1) → Acyl carrier protein + 1,2-dihexadec-9-enoyl-sn-glycerol 3-phosphate  (cytosol)
   Genes: k79_79_46

24. CDP-diacylglycerol synthetase (n-C16:1), EC 2.7.7.41
   CTP + H+ + 1,2-dihexadec-9-enoyl-sn-glycerol 3-phosphate → CDP-1,2-dihexadec-9-enoylglycerol + Diphosphate  (cytosol)
   Genes: k79_158_13

25. Phosphatidylglycerol synthase (n-C16:1), EC 2.7.8.5
   CDP-1,2-dihexadec-9-enoylglycerol + Glycerol 3-phosphate → CMP + H+ + Phosphatidylglycerophosphate (dihexadec-9-enoyl, n-C16:1)  (cytosol)
   Genes: k79_74_30

26. Phosphatidylglycerol phosphate phosphatase (n-C16:1), EC 3.1.3.27
   H2O + Phosphatidylglycerophosphate (dihexadec-9-enoyl, n-C16:1) → Phosphatidylglycerol (dihexadec-9-enoyl, n-C16:1) + Phosphate  (cytosol)
   Genes: k79_59_1

27. Phosphatidylserine syntase (n-C16:1), EC 2.7.8.8
   CDP-1,2-dihexadec-9-enoylglycerol + L-Serine → CMP + H+ + Phosphatidylserine (dihexadec-9-enoyl, n-C16:1)  (cytosol)

28. Phosphatidylserine decarboxylase (n-C16:1), EC 4.1.1.65
   H+ + Phosphatidylserine (dihexadec-9-enoyl, n-C16:1) → CO2 + Phosphatidylethanolamine (dihexadec-9enoyl, n-C16:1)  (cytosol)

29. Phosphatidate phosphatase (n-C16:1)
   H2O + 1,2-dihexadec-9-enoyl-sn-glycerol 3-phosphate → 1,2-Diacyl-sn-glycerol (dihexadec-9-enoyl, n-C16:1) + Phosphate  (cytosol)
   Genes: k79_59_1

30. Diacylglycerol kinase (n-C16:1)
   1,2-Diacyl-sn-glycerol (dihexadec-9-enoyl, n-C16:1) + ATP → ADP + H+ + 1,2-dihexadec-9-enoyl-sn-glycerol 3-phosphate  (cytosol)
   Genes: k79_77_56

31. Aldose reductase (acetol)
   Acetol cytosol + H+ + NADH → (R)-Propane-1,2-diol + NAD+  (cytosol)
   Genes: k79_25_9

32. Glycerol 3 phosphate dehydrogenase  NAD, EC 1.1.1.8, 1.1.1.94
   Dihydroxyacetone phosphate + H+ + NADH ⇌ Glycerol 3-phosphate + NAD+  (cytosol)
   Genes: k79_21_41 or k79_79_71

33. Glycerol-3-phosphate acyltransferase (C12:0), EC 2.3.1.15
   Dodecanoyl-ACP (n-C12:0ACP) + Glycerol 3-phosphate → 1-dodecanoyl-sn-glycerol 3-phosphate + Acyl carrier protein  (cytosol)
   Genes: k79_126_39 or k79_129_23

34. Glycerol-3-phosphate acyltransferase (C14:1), EC 2.3.1.15
   Glycerol 3-phosphate + Cis-tetradec-7-enoyl-[acyl-carrier protein] (n-C14:1) → 1-tetradec-7-enoyl-sn-glycerol 3-phosphate + Acyl carrier protein  (cytosol)
   Genes: k79_129_23

35. Glycerol-3-phosphate acyltransferase (C16:1), EC 2.3.1.15
   Glycerol 3-phosphate + Cis-hexadec-9-enoyl-[acyl-carrier protein] (n-C16:1) → 1-hexadec-9-enoyl-sn-glycerol 3-phosphate + Acyl carrier protein  (cytosol)
   Genes: k79_126_39 or k79_129_23

36. Phosphatidylglycerol synthase (n-C14:0)
   CDP-1,2-ditetradecanoylglycerol + Glycerol 3-phosphate → CMP + H+ + Phosphatidylglycerophosphate (ditetradecanoyl, n-C14:0)  (cytosol)
   Genes: k79_74_30

37. Phosphatidylglycerol phosphate phosphatase (n-C14:0)
   H2O + Phosphatidylglycerophosphate (ditetradecanoyl, n-C14:0) → Phosphatidylglycerol (ditetradecanoyl, n-C14:0) + Phosphate  (cytosol)
   Genes: k79_59_1

38. Phosphatidylglycerol synthase (n-C16:0), EC 2.7.8.5
   CDP-1,2-dihexadecanoylglycerol + Glycerol 3-phosphate → CMP + H+ + Phosphatidylglycerophosphate (dihexadecanoyl, n-C16:0)  (cytosol)
   Genes: k79_74_30

39. Phosphatidylglycerol phosphate phosphatase (n-C16:0), EC 3.1.3.27
   H2O + Phosphatidylglycerophosphate (dihexadecanoyl, n-C16:0) → Phosphatidylglycerol (dihexadecanoyl, n-C16:0) + Phosphate  (cytosol)
   Genes: k79_59_1

40. Cardiolipin synthase (n-C16:0)
   2 Phosphatidylglycerol (dihexadecanoyl, n-C16:0) ⇌ Cardiolipin (tetrahexadecanoyl, n-C16:0) + Glycerol  (cytosol)
   Genes: k79_122_32 or k79_70_19

41. Phosphatidylglycerol synthase (n-C18:0), EC 2.7.8.5
   CDP-1,2-dioctadecanoylglycerol + Glycerol 3-phosphate → CMP + H+ + Phosphatidylglycerophosphate (dioctadecanoyl, n-C18:0)  (cytosol)
   Genes: k79_74_30

42. Phosphatidylglycerol phosphate phosphatase (n-C18:0), EC 3.1.3.27
   H2O + Phosphatidylglycerophosphate (dioctadecanoyl, n-C18:0) → Phosphatidylglycerol (dioctadecanoyl, n-C18:0) + Phosphate  (cytosol)
   Genes: k79_59_1

43. Phosphatidylglycerol synthase (n-C18:1), EC 2.7.8.5
   CDP-1,2-dioctadec-11-enoylglycerol + Glycerol 3-phosphate → CMP + H+ + Phosphatidylglycerophosphate (dioctadec-11-enoyl, n-C18:1)  (cytosol)
   Genes: k79_74_30

44. Phosphatidylglycerol phosphate phosphatase (n-C18:1), EC 3.1.3.27
   H2O + Phosphatidylglycerophosphate (dioctadec-11-enoyl, n-C18:1) → Phosphatidylglycerol (dioctadec-11-enoyl, n-C18:1) + Phosphate  (cytosol)
   Genes: k79_59_1

45. Glycerophosphodiester phosphodiesterase (Glycerophosphocholine), EC 3.1.4.2, 3.1.4.46
   Sn-Glycero-3-phosphocholine + H2O → Choline + Glycerol 3-phosphate + H+  (cytosol)
   Genes: k79_116_17 or k79_132_11

46. Glycerophosphodiester phosphodiesterase (Glycerophosphocholine), EC 3.1.4.2, 3.1.4.46
   Sn-Glycero-3-phosphocholine + H2O → Choline + Glycerol 3-phosphate + H+  (periplasm)
   Genes: k79_116_17

47. Glycerophosphodiester phosphodiesterase (Glycerophosphoserine), EC 3.1.4.46
   Glycerophosphoserine + H2O → Glycerol 3-phosphate + H+ + L-Serine  (cytosol)
   Genes: k79_116_17 or k79_132_11

48. Glycerophosphodiester phosphodiesterase (Glycerophosphoserine), EC 3.1.4.46
   Glycerophosphoserine + H2O → Glycerol 3-phosphate + H+ + L-Serine  (periplasm)
   Genes: k79_116_17

49. Glycerophosphodiester phosphodiesterase (Glycerophosphoinositol), EC 3.1.4.44
   Sn-Glycero-3-phospho-1-inositol + H2O → Glycerol 3-phosphate + H+ + Myo-Inositol  (cytosol)
   Genes: k79_116_17 or k79_132_11 or k79_84_21

50. Glycerophosphodiester phosphodiesterase (Glycerophosphoinositol), EC 3.1.4.44
   Sn-Glycero-3-phospho-1-inositol + H2O → Glycerol 3-phosphate + H+ + Myo-Inositol  (periplasm)
   Genes: k79_116_17

51. Lysophospholipase L2 (2-acylglycerophosphoethanolamine, n-C14:1)
   2-Acyl-sn-glycero-3-phosphoethanolamine (n-C14:1) + H2O → Sn-Glycero-3-phosphoethanolamine + H+ + Tetradecenoate (n-C14:1)  (cytosol)

52. Glycerophosphodiester phosphodiesterase (Glycerophosphoethanolamine), EC 3.1.4.2, 3.1.4.46
   Sn-Glycero-3-phosphoethanolamine + H2O → Ethanolamine + Glycerol 3-phosphate + H+  (cytosol)
   Genes: k79_116_17 or k79_132_11

53. Lysophospholipase L2 (2-acylglycerophosphoethanolamine, n-C16:1)
   2-Acyl-sn-glycero-3-phosphoethanolamine (n-C16:1) + H2O → Sn-Glycero-3-phosphoethanolamine + H+ + Hexadecenoate (n-C16:1)  (cytosol)

54. Lysophospholipase L2 (2-acylglycerophosphoglycerol, n-C14:1)
   2-Acyl-sn-glycero-3-phosphoglycerol (n-C14:1) + H2O → Glycerophosphoglycerol + H+ + Tetradecenoate (n-C14:1)  (cytosol)

55. Glycerophosphodiester phosphodiesterase (Glycerophosphoglycerol), EC 3.1.4.46
   Glycerophosphoglycerol + H2O → Glycerol 3-phosphate + Glycerol + H+  (cytosol)
   Genes: k79_116_17 or k79_132_11

56. Lysophospholipase L2 (2-acylglycerophosphoglycerol, n-C16:1)
   2-Acyl-sn-glycero-3-phosphoglycerol (n-C16:1) + H2O → Glycerophosphoglycerol + H+ + Hexadecenoate (n-C16:1)  (cytosol)

57. Phosphatidylglycerol phosphate phosphatase (periplasm, n-C14:0), EC 3.1.3.27
   H2O + Phosphatidylglycerophosphate (didodecanoyl, n-C12:0) → Phosphatidylglycerol (didodecanoyl, n-C12:0) + Phosphate  (periplasm)
   Genes: k79_59_1

58. Cardiolipin synthase (periplasmic, n-C12:0)
   2 Phosphatidylglycerol (didodecanoyl, n-C12:0) ⇌ Cardiolipin (tetradodecanoyl, n-C12:0) + Glycerol  (periplasm)
   Genes: k79_122_32 or k79_153_30 or k79_63_50 or k79_70_19

59. Cardiolipin hydrolase (periplasm, n-C12:0)
   Cardiolipin (tetradodecanoyl, n-C12:0) + H2O → H+ + 1,2-didodecanoyl-sn-glycerol 3-phosphate + Phosphatidylglycerol (didodecanoyl, n-C12:0)  (periplasm)

60. Phosphatidate phosphatase (periplasmic, n-C12:0)
   H2O + 1,2-didodecanoyl-sn-glycerol 3-phosphate → 1,2-Diacyl-sn-glycerol (didodecanoyl, n-C12:0) + Phosphate  (periplasm)
   Genes: k79_59_1

61. Phospholipase A2 (phosphatidylglycerol, n-C12:0) (periplasm)
   H2O + Phosphatidylglycerol (didodecanoyl, n-C12:0) → 1-Acyl-sn-glycero-3-phosphoglycerol (n-C12:0) + Dodecanoate (n-C12:0) + H+  (periplasm)

62. Lysophospholipase L1 (2-acylglycerophosphoglycerol, n-C12:0) (periplasm)
   1-Acyl-sn-glycero-3-phosphoglycerol (n-C12:0) + H2O → Dodecanoate (n-C12:0) + Glycerophosphoglycerol + H+  (periplasm)

63. Glycerophosphodiester phosphodiesterase (Glycerophosphoglycerol), EC 3.1.4.46
   Glycerophosphoglycerol + H2O → Glycerol 3-phosphate + Glycerol + H+  (periplasm)
   Genes: k79_116_17

64. Cardiolipin synthase (periplasmic, n-C14:0)
   2 Phosphatidylglycerol (ditetradecanoyl, n-C14:0) ⇌ Cardiolipin (tetratetradecanoyl, n-C14:0) + Glycerol  (periplasm)
   Genes: k79_122_32 or k79_153_30 or k79_63_50 or k79_70_19

65. Cardiolipin hydrolase (periplasm, n-C14:0)
   Cardiolipin (tetratetradecanoyl, n-C14:0) + H2O → H+ + 1,2-ditetradecanoyl-sn-glycerol 3-phosphate + Phosphatidylglycerol (ditetradecanoyl, n-C14:0)  (periplasm)

66. Phosphatidate phosphatase (periplasmic, n-C14:0)
   H2O + 1,2-ditetradecanoyl-sn-glycerol 3-phosphate → 1,2-Diacyl-sn-glycerol (ditetradecanoyl, n-C14:0) + Phosphate  (periplasm)
   Genes: k79_59_1

67. Cardiolipin synthase (periplasmic, n-C14:1)
   2 Phosphatidylglycerol (ditetradec-7-enoyl, n-C14:1) ⇌ Cardiolipin (tetratetradec-7-enoyl, n-C14:1) + Glycerol  (periplasm)
   Genes: k79_122_32 or k79_153_30 or k79_63_50 or k79_70_19

68. Cardiolipin hydrolase (periplasm, n-C14:1)
   Cardiolipin (tetratetradec-7-enoyl, n-C14:1) + H2O → H+ + 1,2-ditetradec-7-enoyl-sn-glycerol 3-phosphate + Phosphatidylglycerol (ditetradec-7-enoyl, n-C14:1)  (periplasm)

69. Phosphatidate phosphatase (periplasmic, n-C14:1)
   H2O + 1,2-ditetradec-7-enoyl-sn-glycerol 3-phosphate → 1,2-Diacyl-sn-glycerol (ditetradec-7-enoyl, n-C14:1) + Phosphate  (periplasm)
   Genes: k79_59_1

70. Phospholipase A1 (phosphatidylglycerol, n-C14:1) (periplasm)
   H2O + Phosphatidylglycerol (ditetradec-7-enoyl, n-C14:1) → 2-Acyl-sn-glycero-3-phosphoglycerol (n-C14:1) + H+ + Tetradecenoate (n-C14:1)  (periplasm)

71. Cardiolipin synthase (periplasmic, n-C16:0)
   2 Phosphatidylglycerol (dihexadecanoyl, n-C16:0) ⇌ Cardiolipin (tetrahexadecanoyl, n-C16:0) + Glycerol  (periplasm)
   Genes: k79_122_32 or k79_153_30 or k79_63_50 or k79_70_19

72. Cardiolipin hydrolase (periplasm, n-C16:0)
   Cardiolipin (tetrahexadecanoyl, n-C16:0) + H2O → H+ + 1,2-dihexadecanoyl-sn-glycerol 3-phosphate + Phosphatidylglycerol (dihexadecanoyl, n-C16:0)  (periplasm)

73. Phosphatidate phosphatase (periplasmic, n-C16:0), EC 3.1.3.4
   H2O + 1,2-dihexadecanoyl-sn-glycerol 3-phosphate → 1,2-Diacyl-sn-glycerol (dihexadecanoyl, n-C16:0) + Phosphate  (periplasm)
   Genes: k79_59_1

74. Cardiolipin synthase (periplasmic, n-C16:1)
   2 Phosphatidylglycerol (dihexadec-9-enoyl, n-C16:1) ⇌ Cardiolipin (tetrahexadec-9-enoyl, n-C16:1) + Glycerol  (periplasm)
   Genes: k79_122_32 or k79_153_30 or k79_63_50 or k79_70_19

75. Cardiolipin hydrolase (periplasm, n-C16:1)
   Cardiolipin (tetrahexadec-9-enoyl, n-C16:1) + H2O → H+ + 1,2-dihexadec-9-enoyl-sn-glycerol 3-phosphate + Phosphatidylglycerol (dihexadec-9-enoyl, n-C16:1)  (periplasm)

76. Phosphatidate phosphatase (periplasmic, n-C16:1)
   H2O + 1,2-dihexadec-9-enoyl-sn-glycerol 3-phosphate → 1,2-Diacyl-sn-glycerol (dihexadec-9-enoyl, n-C16:1) + Phosphate  (periplasm)
   Genes: k79_59_1

77. Phospholipase A1 (phosphatidylglycerol, n-C16:1) (periplasm)
   H2O + Phosphatidylglycerol (dihexadec-9-enoyl, n-C16:1) → 2-Acyl-sn-glycero-3-phosphoglycerol (n-C16:1) + H+ + Hexadecenoate (n-C16:1)  (periplasm)

78. Cardiolipin synthase (periplasmic, n-C18:0)
   2 Phosphatidylglycerol (dioctadecanoyl, n-C18:0) ⇌ Cardiolipin (tetraoctadecanoyl, n-C18:0) + Glycerol  (periplasm)
   Genes: k79_122_32 or k79_153_30 or k79_63_50 or k79_70_19

79. Cardiolipin hydrolase (periplasm, n-C18:0)
   Cardiolipin (tetraoctadecanoyl, n-C18:0) + H2O → H+ + 1,2-dioctadecanoyl-sn-glycerol 3-phosphate + Phosphatidylglycerol (dioctadecanoyl, n-C18:0)  (periplasm)

80. Phosphatidate phosphatase (periplasmic, n-C18:0)
   H2O + 1,2-dioctadecanoyl-sn-glycerol 3-phosphate → 1,2-Diacyl-sn-glycerol (dioctadecanoyl, n-C18:0) + Phosphate  (periplasm)
   Genes: k79_59_1

81. Cardiolipin synthase (periplasmic, n-C18:1)
   2 Phosphatidylglycerol (dioctadec-11-enoyl, n-C18:1) ⇌ Cardiolipin (tetraoctadec-11-enoyl, n-C18:1) + Glycerol  (periplasm)
   Genes: k79_122_32 or k79_153_30 or k79_63_50 or k79_70_19

82. Cardiolipin hydrolase (periplasm, n-C18:1)
   Cardiolipin (tetraoctadec-11-enoyl, n-C18:1) + H2O → H+ + 1,2-dioctadec-11-enoyl-sn-glycerol 3-phosphate + Phosphatidylglycerol (dioctadec-11-enoyl, n-C18:1)  (periplasm)

83. Phosphatidate phosphatase (periplasmic, n-C18:1)
   H2O + 1,2-dioctadec-11-enoyl-sn-glycerol 3-phosphate → 1,2-Diacyl-sn-glycerol (dioctadec-11-enoyl, n-C18:1) + Phosphate  (periplasm)
   Genes: k79_59_1

84. Phosphatidylglycerol phosphate phosphatase (periplasm, n-C14:0)
   H2O + Phosphatidylglycerophosphate (ditetradecanoyl, n-C14:0) → Phosphatidylglycerol (ditetradecanoyl, n-C14:0) + Phosphate  (periplasm)
   Genes: k79_59_1

85. Phosphatidylglycerol phosphate phosphatase (periplasm, n-C14:1)
   H2O + Phosphatidylglycerophosphate (ditetradec-7-enoyl, n-C14:1) → Phosphatidylglycerol (ditetradec-7-enoyl, n-C14:1) + Phosphate  (periplasm)
   Genes: k79_59_1

86. Phosphatidylglycerol phosphate phosphatase (periplasm, n-C16:0), EC 3.1.3.27
   H2O + Phosphatidylglycerophosphate (dihexadecanoyl, n-C16:0) → Phosphatidylglycerol (dihexadecanoyl, n-C16:0) + Phosphate  (periplasm)
   Genes: k79_59_1

87. Phosphatidylglycerol phosphate phosphatase (periplasm, n-C16:1), EC 3.1.3.27
   H2O + Phosphatidylglycerophosphate (dihexadec-9-enoyl, n-C16:1) → Phosphatidylglycerol (dihexadec-9-enoyl, n-C16:1) + Phosphate  (periplasm)
   Genes: k79_59_1

88. Phosphatidylglycerol phosphate phosphatase (periplasm, n-C18:0), EC 3.1.3.27
   H2O + Phosphatidylglycerophosphate (dioctadecanoyl, n-C18:0) → Phosphatidylglycerol (dioctadecanoyl, n-C18:0) + Phosphate  (periplasm)
   Genes: k79_59_1

89. Phosphatidylglycerol phosphate phosphatase (periplasm, n-C18:1), EC 3.1.3.27
   H2O + Phosphatidylglycerophosphate (dioctadec-11-enoyl, n-C18:1) → Phosphatidylglycerol (dioctadec-11-enoyl, n-C18:1) + Phosphate  (periplasm)
   Genes: k79_59_1

90. Phospholipase A1 (phosphatidylethanolamine, n-C14:1) (periplasm)
   H2O + Phosphatidylethanolamine (ditetradec-7-enoyl, n-C14:1) → 2-Acyl-sn-glycero-3-phosphoethanolamine (n-C14:1) + H+ + Tetradecenoate (n-C14:1)  (periplasm)

91. Phospholipase A1 (phosphatidylethanolamine, n-C16:1) (periplasm)
   H2O + Phosphatidylethanolamine (dihexadec-9enoyl, n-C16:1) → 2-Acyl-sn-glycero-3-phosphoethanolamine (n-C16:1) + H+ + Hexadecenoate (n-C16:1)  (periplasm)

92. Phospholipase A2 (phosphatidylethanolamine, n-C12:0) (periplasm)
   H2O + Phosphatidylethanolamine (didodecanoyl, n-C12:0) → 1-Acyl-sn-glycero-3-phosphoethanolamine (n-C12:0) + Dodecanoate (n-C12:0) + H+  (periplasm)

93. Lysophospholipase L1 (2-acylglycerophosphoethanolamine, n-C12:0) (periplasm)
   1-Acyl-sn-glycero-3-phosphoethanolamine (n-C12:0) + H2O → Dodecanoate (n-C12:0) + Sn-Glycero-3-phosphoethanolamine + H+  (periplasm)

94. Glycerophosphodiester phosphodiesterase (Glycerophosphoethanolamine), EC 3.1.4.2, 3.1.4.46
   Sn-Glycero-3-phosphoethanolamine + H2O → Ethanolamine + Glycerol 3-phosphate + H+  (periplasm)
   Genes: k79_116_17

95. Sulfite reductase
   5 H+ + 3 NADH + Sulfite → 3 H2O + Hydrogen sulfide + 3 NAD+  (cytosol)
   Genes: k79_133_87 and k79_133_88 and k79_133_89

96. Diacylglycerol kinase (n-C14:0)
   1,2-Diacyl-sn-glycerol (ditetradecanoyl, n-C14:0) + ATP → ADP + H+ + 1,2-ditetradecanoyl-sn-glycerol 3-phosphate  (cytosol)
   Genes: k79_77_56

97. CDP-diacylglycerol synthetase (n-C14:0), EC 2.7.7.41
   CTP + H+ + 1,2-ditetradecanoyl-sn-glycerol 3-phosphate → CDP-1,2-ditetradecanoylglycerol + Diphosphate  (cytosol)
   Genes: k79_158_13

98. Phosphatidate phosphatase (n-C14:0)
   H2O + 1,2-ditetradecanoyl-sn-glycerol 3-phosphate → 1,2-Diacyl-sn-glycerol (ditetradecanoyl, n-C14:0) + Phosphate  (cytosol)
   Genes: k79_59_1

99. Diacylglycerol kinase (n-C16:0), EC 2.7.1.107
   1,2-Diacyl-sn-glycerol (dihexadecanoyl, n-C16:0) + ATP → ADP + H+ + 1,2-dihexadecanoyl-sn-glycerol 3-phosphate  (cytosol)
   Genes: k79_77_56

100. CDP-diacylglycerol synthetase (n-C16:0), EC 2.7.7.41
   CTP + H+ + 1,2-dihexadecanoyl-sn-glycerol 3-phosphate → CDP-1,2-dihexadecanoylglycerol + Diphosphate  (cytosol)
   Genes: k79_158_13

101. Phosphatidate phosphatase (n-C16:0), EC 3.1.3.4
   H2O + 1,2-dihexadecanoyl-sn-glycerol 3-phosphate → 1,2-Diacyl-sn-glycerol (dihexadecanoyl, n-C16:0) + Phosphate  (cytosol)
   Genes: k79_59_1

102. Diacylglycerol kinase (n-C18:0)
   1,2-Diacyl-sn-glycerol (dioctadecanoyl, n-C18:0) + ATP → ADP + H+ + 1,2-dioctadecanoyl-sn-glycerol 3-phosphate  (cytosol)
   Genes: k79_77_56

103. CDP-diacylglycerol synthetase (n-C18:0), EC 2.7.7.41
   CTP + H+ + 1,2-dioctadecanoyl-sn-glycerol 3-phosphate → CDP-1,2-dioctadecanoylglycerol + Diphosphate  (cytosol)
   Genes: k79_158_13

104. Phosphatidate phosphatase (n-C18:0)
   H2O + 1,2-dioctadecanoyl-sn-glycerol 3-phosphate → 1,2-Diacyl-sn-glycerol (dioctadecanoyl, n-C18:0) + Phosphate  (cytosol)
   Genes: k79_59_1

105. Diacylglycerol kinase (n-C18:1)
   1,2-Diacyl-sn-glycerol (dioctadec-11-enoyl, n-C18:1) + ATP → ADP + H+ + 1,2-dioctadec-11-enoyl-sn-glycerol 3-phosphate  (cytosol)
   Genes: k79_77_56

106. CDP-diacylglycerol synthetase (n-C18:1), EC 2.7.7.41
   CTP + H+ + 1,2-dioctadec-11-enoyl-sn-glycerol 3-phosphate → CDP-1,2-dioctadec-11-enoylglycerol + Diphosphate  (cytosol)
   Genes: k79_158_13

107. Phosphatidate phosphatase (n-C18:1)
   H2O + 1,2-dioctadec-11-enoyl-sn-glycerol 3-phosphate → 1,2-Diacyl-sn-glycerol (dioctadec-11-enoyl, n-C18:1) + Phosphate  (cytosol)
   Genes: k79_59_1

Subsystem: Glycerophospholipid metabolism